I46 (AGStecher/OMM12-Resource): glycine cleavage
Organism: [Clostridium] innocuum
7 reactions and 1 gene.

1. pyruvate:NAD+ 2-oxidoreductase (CoA-acetylating) (rxn00154_c0), EC 1.8.1.4, 1.6.4.3
   Pyruvate + NAD + CoA -> CO2 + NADH + Acetyl-CoA  (cytosol)
   Genes: QQR27297_1
   KEGG R00209; MetaNetX MNXR102425

2. glycine synthase (rxn00908_c0), EC 1.8.1.4, 1.6.4.3
   NAD + Glycine + Tetrahydrofolate -> CO2 + NH3 + NADH + 5-10-Methylenetetrahydrofolate  (cytosol)
   Genes: QQR27297_1
   KEGG R01221; MetaNetX MNXR100330

3. Dihydrolipoamide:NAD+ oxidoreductase (rxn01241_c0), EC 1.8.1.4, 1.6.4.3
   NAD + Dihydrolipoamide <-> H+ + NADH + Lipoamide  (cytosol)
   Genes: QQR27297_1
   KEGG R01698; MetaNetX MNXR100066

4. 2-oxoadipate dehydrogenase complex (rxn01418_c0), EC 1.8.1.4, 1.6.4.3
   H+ + NAD + CoA + 2-Oxoadipate -> CO2 + NADH + Glutaryl-CoA  (cytosol)
   Genes: QQR27297_1
   KEGG R01933; MetaNetX MNXR94818

5. dihydrolipoylprotein:NAD+ oxidoreductase (rxn06493_c0), EC 1.8.1.4, 1.6.4.3
   NAD + Dihydrolipolprotein <-> H+ + NADH + Lipoylprotein  (cytosol)
   Genes: QQR27297_1
   KEGG R03815; MetaNetX MNXR100069

6. 2-Oxoglutarate dehydrogenase complex (rxn08094_c0), EC 1.8.1.4, 1.6.4.3
   NAD + 2-Oxoglutarate + CoA -> CO2 + NADH + Succinyl-CoA  (cytosol)
   Genes: QQR27297_1
   KEGG R08549; MetaNetX MNXR95655

7. enzyme N6-(dihydrolipoyl)lysine:NAD+ oxidoreductase (rxn15694_c0), EC 1.8.1.4, 1.6.4.3
   NAD + Dihydrolipoamide-E <-> H+ + NADH + Enzyme N6-(lipoyl)lysine  (cytosol)
   Genes: QQR27297_1